One subsystem of Lactobacillus sharpeae JCM 1186 = DSM 20505 (Tjmoutinho/Lactobacillus), a genome-scale metabolic model of Lacticaseibacillus sharpeae JCM 1186 = DSM 20505: 6 reactions and 2 genes.
The model file names no subsystems; reactions are grouped by the subsystem or pathway that their identifiers have in BiGG, VMH, KEGG or MetaCyc, so a group may be only a fragment of its pathway.

- H2O + GTP -> Formamidopyrimidine nucleoside triphosphate in the cytosol. GTP 8,9-hydrolase (EC 3.5.4.16), encoded by 1291052_._4_._peg_._2160.
- H2O + Formamidopyrimidine nucleoside triphosphate <-> Formate + H+ + 2,5-Diaminopyrimidine nucleoside triphosphate in the cytosol. formamidopyrimidine nucleoside triphosphate amidohydrolase (EC 3.5.4.16), encoded by 1291052_._4_._peg_._2160.
- 2,5-Diaminopyrimidine nucleoside triphosphate <-> 2,5-Diamino-6-(5'-triphosphoryl-3',4'-trihydroxy-2'-oxopentyl)- amino-4-oxopyrimidine in the cytosol. 2,5-Diaminopyrimidine nucleoside triphosphate mutase (EC 3.5.4.16), encoded by 1291052_._4_._peg_._2160.
- 2,5-Diamino-6-(5'-triphosphoryl-3',4'-trihydroxy-2'-oxopentyl)- amino-4-oxopyrimidine -> H2O + 7,8-Dihydroneopterin 3'-triphosphate in the cytosol. 2-Amino-4-hydroxy-6-(erythro-1,2,3-trihydroxypropyl) dihydropteridine triphosphate hydrolase (EC 3.5.4.16), encoded by 1291052_._4_._peg_._2160.
- ATP + L-Glutamate + Dihydropteroate -> ADP + Phosphate + H+ + Dihydrofolate in the cytosol. 7,8-dihydropteroate:L-glutamate ligase (ADP-forming) (EC 6.3.2.12, 6.3.2.17), encoded by 1291052_._4_._peg_._2568 and 1291052_._4_._peg_._2568.
- ATP + L-Glutamate + Tetrahydrofolate -> ADP + Phosphate + H+ + THF-L-glutamate in the cytosol. Tetrahydrofolate:L-glutamate gamma-ligase (ADP-forming) (EC 6.3.2.17), encoded by 1291052_._4_._peg_._2568 and 1291052_._4_._peg_._2568.

Genes: 1291052_._4_._peg_._2160, 1291052_._4_._peg_._2568

Subsystem: Folate biosynthesis